cellulose synthesis in Arabidopsis thaliana
Subsystem of ArabidopsisCoreModel (emilpaulitz/PCM), a genome-scale metabolic model of Arabidopsis thaliana. It holds 3 reactions and 10 genes.

reaction | equation | compartment | EC | gene rule | PMID
CeS_c1: cellulose synthase | H2O + UDP-Glucose => Uridine diphosphate + Cellulose, 1 repeat units | cytosol | 2.4.1.12 | CESA1 [AT4G32410] or CESA2 [AT4G39350] or CEV1 [AT5G05170] or CESA4 [AT5G44030] or CESA5 [AT5G09870] or CESA6 [AT5G64740] or IRX3 [AT5G17420] or IRX1 [AT4G18780] or CESA9 [AT2G21770] or CESA10 [AT2G25540] | -
CeS_c2: cellulose synthase | UDP-Glucose + Cellulose, 1 repeat units => Uridine diphosphate + Cellulose, 2 repeat units | cytosol | 2.4.1.12 | CESA1 [AT4G32410] or CESA2 [AT4G39350] or CEV1 [AT5G05170] or CESA4 [AT5G44030] or CESA5 [AT5G09870] or CESA6 [AT5G64740] or IRX3 [AT5G17420] or IRX1 [AT4G18780] or CESA9 [AT2G21770] or CESA10 [AT2G25540] | -
CeS_c3: cellulose synthase | UDP-Glucose + Cellulose, 2 repeat units => Uridine diphosphate + Cellulose, 3 repeat units | cytosol | 2.4.1.12 | CESA1 [AT4G32410] or CESA2 [AT4G39350] or CEV1 [AT5G05170] or CESA4 [AT5G44030] or CESA5 [AT5G09870] or CESA6 [AT5G64740] or IRX3 [AT5G17420] or IRX1 [AT4G18780] or CESA9 [AT2G21770] or CESA10 [AT2G25540] | -